ROS detoxification in Escherichia coli EC1734
Subsystem of AGORA2 Escherichia coli EC1734, a genome-scale metabolic model of Escherichia coli EC1734, version 2.01. It holds 3 reactions and 12 genes.

1. Superoxide Dismutase (SPODM), EC 1.15.1.1
   2 H+ + 2 superoxide → Hydrogen peroxide + O2  (cytosol)
   Genes: ECEC1734_RS01915 or (ECEC1734_RS14845 or WP_000007283.1) or (ECEC1734_RS14890 or ECEC1734_RS15605) or WP_001297064.1 or WP_001296937.1

2. hydrogen peroxide reductase (thioredoxin) (THIORDXi), EC 1.11.1.7
   Hydrogen peroxide + Reduced thioredoxin → 2 H2O + Oxidized thioredoxin  (cytosol)
   Genes: ECEC1734_RS02570

3. Hydrogen-Peroxide:Hydrogen-Peroxide Oxidoreductase Ec:1.11.1.6 (r0010)
   2 Hydrogen peroxide → 2 H2O + O2  (cytosol)
   Genes: (ECEC1734_RS14465 or ECEC1734_RS01705 or ECEC1734_RS03980 or WP_000488340.1) or (WP_000488340.1 or ECEC1734_RS03980 or ECEC1734_RS01705 or ECEC1734_RS14465)